Catenibacterium_mitsuokai (ChildrenGutMicrobialGEMs): Pantothenate and CoA biosynthesis
Organism: Catenibacterium mitsuokai
13 reactions.

1. CoA:apo-[acyl-carrier-protein] pantetheinephosphotransferase, EC 2.7.8.-
   CoA + apo-ACP ⇌ ACP + Adenosine 3-5-bisphosphate  (cytosol)

2. 2,3-Dihydroxy-3-methylbutanoate:NADP+ oxidoreductase (isomerizing), EC 1.1.1.86
   H+ + NADPH + ALCTT ⇌ NADP + 2,3-Dihydroxy-isovalerate  (cytosol)

3. 2,3-Dihydroxy-3-methylbutanoate hydro-lyase, EC 4.2.1.9
   2,3-Dihydroxy-isovalerate → H2O + 3-Methyl-2-oxobutanoate  (cytosol)

4. 5,10-Methylenetetrahydrofolate:3-methyl-2-oxobutanoate, EC 2.1.2.11
   H2O + 3-Methyl-2-oxobutanoate + 5-10-Methylenetetrahydrofolate → Tetrahydrofolate + 2-Dehydropantoate  (cytosol)
   Genes: unknown gene

5. Pantoate NADP 2 oxidoreductase, EC 1.1.1.169
   NADP + Pantoate ⇌ H+ + NADPH + 2-Dehydropantoate  (cytosol)

6. Pantothenate amidohydrolase, EC 3.5.1.22
   Pantoate + beta-Alanine → H2O + PAN  (cytosol)
   Genes: unknown gene

7. ATP:pantothenate 4'-phosphotransferase, EC 2.7.1.33
   ATP + PAN ⇌ ADP + 4-phosphopantothenate  (cytosol)

8. phosphopantothenate-cysteine ligase, EC 6.3.2.5
   CTP + L-Cysteine + 4-phosphopantothenate → PPi + CMP + (R)-4'-Phosphopantothenoyl-L-cysteine  (cytosol)

9. N-[(R)-4'-Phosphopantothenoyl]-L-cysteine carboxy-lyase, EC 4.1.1.36
   H+ + (R)-4'-Phosphopantothenoyl-L-cysteine → CO2 + Phosphopantetheine  (cytosol)

10. ATP:pantetheine-4'-phosphate adenylyltransferase, EC 2.7.7.3
   ATP + Phosphopantetheine ⇌ PPi + Dephospho-CoA  (cytosol)

11. ATP:dephospho-CoA 3'-phosphotransferase, EC 2.7.1.24
   ATP + Dephospho-CoA → ADP + CoA  (cytosol)

12. [Acyl-carrier-protein] 4'-pantetheine-phosphohydrolase, EC 3.1.4.14
   Phosphopantetheine + apo-ACP → H2O + ACP  (cytosol)
   Genes: unknown gene

13. 4 Phosphopantothenate L cysteine ligase, EC 6.3.2.5
   ATP + L-Cysteine + 4-phosphopantothenate → PPi + (R)-4'-Phosphopantothenoyl-L-cysteine + AMP  (cytosol)